Pinene, camphor and geraniol degradation - Pantoea ananatis LMG 20103
KEGG pathway pam00907
Organism: Pantoea ananatis LMG 20103 (Prokaryotes > Bacteria > Enterobacteria > Pantoea)
The steps and any description are KEGG's general ones. This genome's genes are matched to them by orthology.
Class: Metabolism > Metabolism of terpenoids and polyketides

[Reactions]
* Geraniol => Geranial. Geraniol + NADP+ <=> Geranial + NADPH + H+ (R03581, EC 1.1.1.183). Catalysed by alcohol/geraniol dehydrogenase (NADP+): yjgB (PANA_4164).
* 7-Methyl-3-oxo-6-octenoyl-CoA => 5-Methylhex-4-enoyl-CoA. 7-Methyl-3-oxo-6-octenoyl-CoA + CoA <=> 5-Methylhex-4-enoyl-CoA + Acetyl-CoA (R08091, EC 2.3.1.16). Catalysed by acetyl-CoA acyltransferase: fadA (PANA_0200), fadI (PANA_2694).
* (2E)-5-Methylhexa-2,4-dienoyl-CoA => 3-Hydroxy-5-methylhex-4-enoyl-CoA. (2E)-5-Methylhexa-2,4-dienoyl-CoA + H2O <=> 3-Hydroxy-5-methylhex-4-enoyl-CoA (R08093, EC 4.2.1.17). Catalysed by 3-hydroxyacyl-CoA dehydrogenase / enoyl-CoA hydratase / 3-hydroxybutyryl-CoA epimerase: fadJ (PANA_2693); 3-hydroxyacyl-CoA dehydrogenase / enoyl-CoA hydratase / 3-hydroxybutyryl-CoA epimerase / enoyl-CoA isomerase: fadB (PANA_0201).
* 3-Hydroxy-5-methylhex-4-enoyl-CoA => 5-Methyl-3-oxo-4-hexenoyl-CoA. 3-Hydroxy-5-methylhex-4-enoyl-CoA + NAD+ <=> 5-Methyl-3-oxo-4-hexenoyl-CoA + NADH + H+ (R08094, EC 1.1.1.35). Catalysed by 3-hydroxyacyl-CoA dehydrogenase / enoyl-CoA hydratase / 3-hydroxybutyryl-CoA epimerase: fadJ; 3-hydroxyacyl-CoA dehydrogenase / enoyl-CoA hydratase / 3-hydroxybutyryl-CoA epimerase / enoyl-CoA isomerase: fadB.
* 5-Methyl-3-oxo-4-hexenoyl-CoA => 3-Methylcrotonyl-CoA. 5-Methyl-3-oxo-4-hexenoyl-CoA + CoA <=> 3-Methylcrotonyl-CoA + Acetyl-CoA (R08095, EC 2.3.1.16). Catalysed by acetyl-CoA acyltransferase: fadA, fadI.
* cis-2-Methyl-5-isopropylhexa-2,5-dienoyl-CoA => 3-Hydroxy-2,6-dimethyl-5-methylene-heptanoyl-CoA. cis-2-Methyl-5-isopropylhexa-2,5-dienoyl-CoA + H2O <=> 3-Hydroxy-2,6-dimethyl-5-methylene-heptanoyl-CoA (R06411, EC 4.2.1.17). Catalysed by 3-hydroxyacyl-CoA dehydrogenase / enoyl-CoA hydratase / 3-hydroxybutyryl-CoA epimerase: fadJ; 3-hydroxyacyl-CoA dehydrogenase / enoyl-CoA hydratase / 3-hydroxybutyryl-CoA epimerase / enoyl-CoA isomerase: fadB.
* trans-2-Methyl-5-isopropylhexa-2,5-dienoyl-CoA => 3-Hydroxy-2,6-dimethyl-5-methylene-heptanoyl-CoA. trans-2-Methyl-5-isopropylhexa-2,5-dienoyl-CoA + H2O <=> 3-Hydroxy-2,6-dimethyl-5-methylene-heptanoyl-CoA (R06412, EC 4.2.1.17). Catalysed by 3-hydroxyacyl-CoA dehydrogenase / enoyl-CoA hydratase / 3-hydroxybutyryl-CoA epimerase: fadJ; 3-hydroxyacyl-CoA dehydrogenase / enoyl-CoA hydratase / 3-hydroxybutyryl-CoA epimerase / enoyl-CoA isomerase: fadB.
* Nerol => cis-Citral. Nerol + NADP+ <=> cis-Citral + NADPH + H+ (R08083, EC 1.1.1.183). Catalysed by alcohol/geraniol dehydrogenase (NADP+): yjgB.
